Path2Models BMID000000142000: Polycyclic aromatic hydrocarbon degradation
Organism: Lactobacillus ruminis (strain ATCC 27782 / RF3)
1 reaction.
The model assigns no subsystems; reactions are grouped by the KEGG pathway of their KEGG reaction, so a group may be only a fragment of its pathway. Arrows are two-way because the pipeline did not curate directions.

- 2 H(+) + 3-carboxy-cis,cis-muconate(3-) <-> 3,4-dihydroxybenzoate + dioxygen in the intracellular. Protocatechuate:oxygen 3,4-oxidoreductase (decyclizing) (EC 1.13.11.3), no gene assigned.